Organism: Mus musculus
Category: Metabolic
Propagated by homology from PW044129

## Reactions among these elements
1. Dihydroxyacetone phosphate + NADH => Glycerol 3-phosphate + NAD; catalyst: Glycerol-3-phosphate dehydrogenase [NAD(+)], cytoplasmic (Gpd1)
2. Isotetracosanoyl-CoA + Glycerol 3-phosphate => Coenzyme A + LysoPA(i-24:0/0:0); catalyst: Glycerol-3-phosphate acyltransferase (Gpam)
3. LysoPA(i-24:0/0:0) + Isoeicosanoyl-CoA => Coenzyme A + PA(i-24:0/i-20:0); catalyst: 1-Acyl-sn-glycerol-3-phosphate acyltransferase
4. PA(i-24:0/i-20:0) + Water => DG(i-24:0/i-20:0/0:0) + Phosphate; catalyst: Phosphatidate phosphatase
5. DG(i-24:0/i-20:0/0:0) + Isotetradecanoyl-CoA => TG(i-24:0/i-20:0/i-14:0) + Coenzyme A; catalyst: Diacylglycerol O-acyltransferase

## Proteins
Glycerol-3-phosphate dehydrogenase [NAD(+)], cytoplasmic (Gpd1, P13707)

## Metabolites
Coenzyme A; DG(i-24:0/i-20:0/0:0); Dihydroxyacetone phosphate; Glycerol 3-phosphate; Hydrogen Ion; Isoeicosanoyl-CoA; Isotetracosanoyl-CoA; Isotetradecanoyl-CoA; LysoPA(i-24:0/0:0); NAD; NADH; PA(i-24:0/i-20:0); Phosphate; TG(i-24:0/i-20:0/i-14:0); Water

## Summary
A triglyceride (TG, triacylglycerol, TAG, or triacylglyceride) is an ester derived from glycerol and three fatty acids. Triglycerides are the main constituents of body fat in humans and other animals, as well as vegetable fat. They are also present in the blood to enable the bidirectional transference of adipose fat and blood glucose from the liver, and are a major component of human skin oils. (Wikipedia) De novo biosynthesis of triglycerides is also known as the phosphatidic acid pathway, and it is mainly associated with the liver and adipose tissue. All membrane-localized enzymes are coloured dark green in the image. First, dihydroxyacetone phosphate (or glycerone phosphate) from glycolysis is used by the cytosolic enzyme glycerol-3-phosphate dehydrogenase [NAD(+)] to synthesize sn-glycerol 3-phosphate. Second, the mitochondrial outer membrane enzyme glycerol-3-phosphate acyltransferase esterifies an acyl-group to the sn-1 position of sn-glycerol 3-phosphate to form 1-acyl-sn-glycerol 3-phosphate (lysophosphatidic acid or LPA). The next three steps are localized to the endoplasmic reticulum membrane. The enzyme 1-acyl-sn-glycerol-3-phosphate acyltransferase converts LPA into phosphatidic acid (1,2-diacyl-sn-glycerol 3-phosphate) by esterifying an acyl-group to the sn-2 position of the glycerol backbone. Next, magnesium-dependent phosphatidate phosphatase catalyzes the conversion of phosphatidic acid into diacylglycerol. Last, the enzyme diacylglycerol O-acyltransferase synthesizes triacylglycerol from diacylglycerol and a fatty acyl-CoA.

Pathway: De Novo Triacylglycerol Biosynthesis TG(i-24:0/i-20:0/i-14:0) (PW151718)